One subsystem of model_spneumoniaeR6 (BioSystemsUM/biomeneco), a genome-scale metabolic model of an organism or community that the file does not name: 14 reactions and 17 genes.

1. Stachyose+H2O=>Raffinose+D-Galactose, EC 3.2.1.22
   H2O + Stachyose -> D-Galactose + Raffinose  (cytoplasmic)
   Genes: aga [spr1713]

2. ATP+D-Galactose=>ADP+alpha-D-Galactose1-phosphate, EC 2.7.1.6
   ATP + D-Galactose -> alpha-D-Galactose 1-phosphate + ADP  (cytoplasmic)
   Genes: galK [spr1668]

3. UDP-glucose+alpha-D-Galactose1-phosphate<=>D-Glucose1-phosphate+UDP-alpha-D-galactose, EC 2.7.7.12
   UDP-glucose + alpha-D-Galactose 1-phosphate <-> UDP-alpha-D-galactose + D-Glucose 1-phosphate  (cytoplasmic)
   Genes: galT [spr1667] or galT [spr1648]

4. 2UDP-alpha-D-galactose+H2O=>Galactan+2UDP+2H+
   2 UDP-alpha-D-galactose + H2O -> 2 H+ + Galactan + 2 UDP  (cytoplasmic)

5. Galactan+H2O+2H+=>2D-Galactose, EC 3.2.1.23
   H2O + 2 H+ + Galactan -> 2 D-Galactose  (cytoplasmic)
   Genes: bgaC [spr0059] or bgaA [spr0565]

6. UDP-glucose<=>UDP-alpha-D-galactose, EC 5.1.3.2
   UDP-glucose <-> UDP-alpha-D-galactose  (cytoplasmic)
   Genes: galE [spr1460] or galE [spr1647]

7. D-Glucose1-phosphate<=>alpha-D-Glucose6-phosphate, EC 5.4.2.2
   D-Glucose 1-phosphate <-> alpha-D-Glucose 6-phosphate  (cytoplasmic)
   Genes: pgm [spr1351]

8. UTP+D-Glucose1-phosphate=>Diphosphate+UDP-glucose, EC 2.7.7.9
   D-Glucose 1-phosphate + UTP -> UDP-glucose + Diphosphate  (cytoplasmic)
   Genes: galU [spr1903]

9. Lactose+H2O=>alpha-D-Glucose+D-Galactose, EC 3.2.1.108, 3.2.1.23
   H2O + Lactose -> alpha-D-Glucose + D-Galactose  (cytoplasmic)
   Genes: bgaC [spr0059] or bgaA [spr0565]

10. ATP+alpha-D-Glucose=>ADP+alpha-D-Glucose6-phosphate, EC 2.7.1.1, 2.7.1.2
   alpha-D-Glucose + ATP -> alpha-D-Glucose 6-phosphate + ADP  (cytoplasmic)
   Genes: glcK [spr0584]

11. Lactose6-phosphate+H2O=>beta-D-Glucose+D-Galactose6-phosphate, EC 3.2.1.85
   H2O + Lactose 6-phosphate -> beta-D-Glucose + D-Galactose 6-phosphate  (cytoplasmic)
   Genes: lacG [spr1069] or lacG [spr0424]

12. D-Galactose6-phosphate=>D-Tagatose6-phosphate, EC 5.3.1.26
   D-Galactose 6-phosphate -> D-Tagatose 6-phosphate  (cytoplasmic)
   Genes: lacB [spr1075] or lacA [spr1076]

13. D-Tagatose6-phosphate+ATP=>D-Tagatose1,6-bisphosphate+ADP, EC 2.7.1.11, 2.7.1.144, 2.7.1.56
   ATP + D-Tagatose 6-phosphate -> ADP + D-Tagatose 1,6-bisphosphate  (cytoplasmic)
   Genes: fruB [spr0779] or fruB [spr0779] or pfkA [spr0796] or lacC [spr1074] or lacC [spr1074]

14. D-Tagatose1,6-bisphosphate=>Glyceronephosphate+D-Glyceraldehyde3-phosphate, EC 4.1.2.40
   D-Tagatose 1,6-bisphosphate -> D-Glyceraldehyde 3-phosphate + Glycerone phosphate  (cytoplasmic)
   Genes: lacD [spr1073] or IS1167 [spr0041]

Genes: lacB, lacA, galE, fruB, pfkA, lacC, galK, glcK, pgm, galU, aga, lacD, IS1167, bgaC, bgaA, lacG, galT

Subsystem: Galactose metabolism